Biosynthesis of amino acids - Psychrobacillus sp. AK 1817
KEGG pathway psyh01230
Organism: Psychrobacillus sp. AK 1817 (Prokaryotes > Bacteria > Bacilli > Psychrobacillus)
The steps and any description are KEGG's general ones. This genome's genes are matched to them by orthology.
Class: Pathway map

This map presents a modular architecture of the biosynthesis pathways of twenty amino acids, which may be viewed as consisting of the core part and its extensions. The core part is the KEGG module for conversion of three-carbon compounds from glyceraldehyde-3P to pyruvate, together with the pathways around serine and glycine. This KEGG module is the most conserved one in the KEGG MODULE database and is found in almost all the completely sequenced genomes. The extensions are the pathways containing the reaction modules RM001, RM033, RM032, and RM002 for biosynthesis of branched-chain amino acids (left) and basic amino acids (bottom), and the pathways for biosynthesis of histidine and aromatic amino acids (top right). It is interesting to note that the so-called essential amino acids that cannot be synthesized in human and other organisms generally appear in these extensions. Furthermore, the bottom extension of basic amino acids appears to be most divergent containing multiple pathways for lysine biosynthesis and multiple gene sets for arginine biosynthesis.

Valine/isoleucine biosynthesis, pyruvate => valine / 2-oxobutanoate => isoleucine (module M00019, complete in this genome):
1) Pyruvate => (S)-2-Acetolactate. (S)-2-Acetolactate + CO2 <=> 2 Pyruvate (R00226, EC 2.2.1.6). Catalysed by acetolactate synthase I/II/III large subunit: ilvB (D0S48_07070), D0S48_10615; acetolactate synthase I/III small subunit: D0S48_07065.
2) (S)-2-Acetolactate <=> 3-Hydroxy-3-methyl-2-oxobutanoic acid (R05071, EC 1.1.1.86). Catalysed by ketol-acid reductoisomerase: D0S48_07060.
3) 3-Hydroxy-3-methyl-2-oxobutanoic acid => (R)-2,3-Dihydroxy-3-methylbutanoate. (R)-2,3-Dihydroxy-3-methylbutanoate + NADP+ <=> 3-Hydroxy-3-methyl-2-oxobutanoic acid + NADPH + H+ (R04440, EC 1.1.1.86). Catalysed by ketol-acid reductoisomerase: D0S48_07060.
* Alternative to steps 2-3: (S)-2-Acetolactate => (R)-2,3-Dihydroxy-3-methylbutanoate. (R)-2,3-Dihydroxy-3-methylbutanoate + NADP+ <=> (S)-2-Acetolactate + NADPH + H+ (R04439, EC 1.1.1.86). Catalysed by ketol-acid reductoisomerase: D0S48_07060.
4) (R)-2,3-Dihydroxy-3-methylbutanoate => 3-Methyl-2-oxobutanoic acid. (R)-2,3-Dihydroxy-3-methylbutanoate <=> 3-Methyl-2-oxobutanoic acid + H2O (R04441, EC 4.2.1.9). Catalysed by dihydroxy-acid dehydratase: ilvD (D0S48_07075).
5) 3-Methyl-2-oxobutanoic acid <=> L-Valine. L-Valine + 2-Oxoglutarate <=> 3-Methyl-2-oxobutanoic acid + L-Glutamate (R01214, EC 2.6.1.42). Catalysed by branched-chain amino acid aminotransferase: D0S48_07530.
6) New starting compound: 2-Oxobutanoate => (S)-2-Aceto-2-hydroxybutanoate. Pyruvate + 2-Oxobutanoate <=> (S)-2-Aceto-2-hydroxybutanoate + CO2 (R08648, EC 2.2.1.6). Catalysed by acetolactate synthase I/II/III large subunit: ilvB, D0S48_10615; acetolactate synthase I/III small subunit: D0S48_07065.
7) (S)-2-Aceto-2-hydroxybutanoate <=> (R)-3-Hydroxy-3-methyl-2-oxopentanoate (R05069, EC 1.1.1.86). Catalysed by ketol-acid reductoisomerase: D0S48_07060.
8) (R)-3-Hydroxy-3-methyl-2-oxopentanoate => (R)-2,3-Dihydroxy-3-methylpentanoate. (R)-2,3-Dihydroxy-3-methylpentanoate + NADP+ <=> (R)-3-Hydroxy-3-methyl-2-oxopentanoate + NADPH + H+ (R05068, EC 1.1.1.86). Catalysed by ketol-acid reductoisomerase: D0S48_07060.
9) (R)-2,3-Dihydroxy-3-methylpentanoate => (S)-3-Methyl-2-oxopentanoic acid. (R)-2,3-Dihydroxy-3-methylpentanoate <=> (S)-3-Methyl-2-oxopentanoic acid + H2O (R05070, EC 4.2.1.9). Catalysed by dihydroxy-acid dehydratase: ilvD.
10) (S)-3-Methyl-2-oxopentanoic acid <=> L-Isoleucine. L-Isoleucine + 2-Oxoglutarate <=> (S)-3-Methyl-2-oxopentanoic acid + L-Glutamate (R02199, EC 2.6.1.42). Catalysed by branched-chain amino acid aminotransferase: D0S48_07530.

Lysine biosynthesis, acetyl-DAP pathway, aspartate => lysine (module M00525, complete in this genome):
1) L-Aspartate => 4-Phospho-L-aspartate. ATP + L-Aspartate <=> ADP + 4-Phospho-L-aspartate (R00480, EC 2.7.2.4). Catalysed by aspartate kinase: D0S48_06125, D0S48_16795, D0S48_20215.
2) 4-Phospho-L-aspartate => L-Aspartate 4-semialdehyde. L-Aspartate 4-semialdehyde + Orthophosphate + NADP+ <=> 4-Phospho-L-aspartate + NADPH + H+ (R02291, EC 1.2.1.11). Catalysed by aspartate-semialdehyde dehydrogenase: D0S48_05210.
3) L-Aspartate 4-semialdehyde => (2S,4S)-4-Hydroxy-2,3,4,5-tetrahydrodipicolinate. L-Aspartate 4-semialdehyde + Pyruvate <=> (2S,4S)-4-Hydroxy-2,3,4,5-tetrahydrodipicolinate + H2O (R10147, EC 4.3.3.7). Catalysed by 4-hydroxy-tetrahydrodipicolinate synthase: hpaI (D0S48_01915), D0S48_05205.
4) (2S,4S)-4-Hydroxy-2,3,4,5-tetrahydrodipicolinate => 2,3,4,5-Tetrahydrodipicolinate. 2,3,4,5-Tetrahydrodipicolinate + NAD+ + H2O <=> (2S,4S)-4-Hydroxy-2,3,4,5-tetrahydrodipicolinate + NADH + H+ (R04198, EC 1.17.1.8). Catalysed by 4-hydroxy-tetrahydrodipicolinate reductase: D0S48_03580. Alternatively: 2,3,4,5-Tetrahydrodipicolinate + NADP+ + H2O <=> (2S,4S)-4-Hydroxy-2,3,4,5-tetrahydrodipicolinate + NADPH + H+ (R04199, EC 1.17.1.8). Catalysed by 4-hydroxy-tetrahydrodipicolinate reductase: D0S48_03580.
5) 2,3,4,5-Tetrahydrodipicolinate => N-Acetyl-L-2-amino-6-oxopimelate. 2,3,4,5-Tetrahydrodipicolinate + Acetyl-CoA + H2O <=> N-Acetyl-L-2-amino-6-oxopimelate + CoA (R04364, EC 2.3.1.89). Catalysed by tetrahydrodipicolinate N-acetyltransferase: dapD (D0S48_14525).
6) N-Acetyl-L-2-amino-6-oxopimelate => N6-Acetyl-LL-2,6-diaminoheptanedioate. Reaction R04467. No gene is listed for this step.
7) N6-Acetyl-LL-2,6-diaminoheptanedioate => LL-2,6-Diaminoheptanedioate. N6-Acetyl-LL-2,6-diaminoheptanedioate + H2O <=> Acetate + LL-2,6-Diaminoheptanedioate (R02733, EC 3.5.1.47). Catalysed by N-acetyldiaminopimelate deacetylase: D0S48_14530.
8) LL-2,6-Diaminoheptanedioate <=> meso-2,6-Diaminoheptanedioate (R02735, EC 5.1.1.7). Catalysed by diaminopimelate epimerase: D0S48_16725.
9) meso-2,6-Diaminoheptanedioate => L-Lysine. meso-2,6-Diaminoheptanedioate <=> L-Lysine + CO2 (R00451, EC 4.1.1.20). Catalysed by diaminopimelate decarboxylase: lysA (D0S48_03880).

Histidine biosynthesis, PRPP => histidine (module M00026, complete in this genome):
1) 5-Phospho-alpha-D-ribose 1-diphosphate => 1-(5-Phospho-D-ribosyl)-ATP. 1-(5-Phospho-D-ribosyl)-ATP + Diphosphate <=> ATP + 5-Phospho-alpha-D-ribose 1-diphosphate (R01071, EC 2.4.2.17). Catalysed by ATP phosphoribosyltransferase: D0S48_18030.
2) 1-(5-Phospho-D-ribosyl)-ATP => Phosphoribosyl-AMP. 1-(5-Phospho-D-ribosyl)-ATP + H2O <=> Phosphoribosyl-AMP + Diphosphate (R04035, EC 3.6.1.31). Catalysed by phosphoribosyl-AMP cyclohydrolase / phosphoribosyl-ATP pyrophosphohydrolase: D0S48_18050.
3) Phosphoribosyl-AMP => 5-(5-Phospho-D-ribosylaminoformimino)-1-(5-phosphoribosyl)-imidazole-4-carboxamide. Phosphoribosyl-AMP + H2O <=> 5-(5-Phospho-D-ribosylaminoformimino)-1-(5-phosphoribosyl)-imidazole-4-carboxamide (R04037, EC 3.5.4.19). Catalysed by phosphoribosyl-AMP cyclohydrolase / phosphoribosyl-ATP pyrophosphohydrolase: D0S48_18050.
4) 5-(5-Phospho-D-ribosylaminoformimino)-1-(5-phosphoribosyl)-imidazole-4-carboxamide <=> N-(5'-Phospho-D-1'-ribulosylformimino)-5-amino-1-(5''-phospho-D-ribosyl)-4-imidazolecarboxamide (R04640, EC 5.3.1.16). Catalysed by phosphoribosylformimino-5-aminoimidazole carboxamide ribotide isomerase: hisA (D0S48_18045).
5) N-(5'-Phospho-D-1'-ribulosylformimino)-5-amino-1-(5''-phospho-D-ribosyl)-4-imidazolecarboxamide => D-erythro-1-(Imidazol-4-yl)glycerol 3-phosphate. N-(5'-Phospho-D-1'-ribulosylformimino)-5-amino-1-(5''-phospho-D-ribosyl)-4-imidazolecarboxamide + L-Glutamine <=> D-erythro-1-(Imidazol-4-yl)glycerol 3-phosphate + 1-(5'-Phosphoribosyl)-5-amino-4-imidazolecarboxamide + L-Glutamate (R04558, EC 4.3.2.10). Catalysed by imidazole glycerol-phosphate synthase subunit HisF: hisF (D0S48_03330); imidazole glycerol-phosphate synthase subunit HisH: hisH (D0S48_03335).
6) D-erythro-1-(Imidazol-4-yl)glycerol 3-phosphate => 3-(Imidazol-4-yl)-2-oxopropyl phosphate. D-erythro-1-(Imidazol-4-yl)glycerol 3-phosphate <=> 3-(Imidazol-4-yl)-2-oxopropyl phosphate + H2O (R03457, EC 4.2.1.19). Catalysed by imidazoleglycerol-phosphate dehydratase: hisB (D0S48_18040).
7) 3-(Imidazol-4-yl)-2-oxopropyl phosphate => L-Histidinol phosphate. L-Histidinol phosphate + 2-Oxoglutarate <=> 3-(Imidazol-4-yl)-2-oxopropyl phosphate + L-Glutamate (R03243, EC 2.6.1.9). Catalysed by histidinol-phosphate aminotransferase: D0S48_03645.
8) L-Histidinol phosphate => L-Histidinol. L-Histidinol phosphate + H2O <=> L-Histidinol + Orthophosphate (R03013, EC 3.1.3.15). Catalysed by histidinol-phosphatase (PHP family): hisJ (D0S48_19710).
9) L-Histidinol => L-Histidinal. L-Histidinol + NAD+ <=> L-Histidinal + NADH + H+ (R03012, EC 1.1.1.23). Catalysed by histidinol dehydrogenase: hisD (D0S48_18035).
10) L-Histidinal => L-Histidine. L-Histidinal + H2O + NAD+ <=> L-Histidine + NADH + H+ (R01163, EC 1.1.1.23). Catalysed by histidinol dehydrogenase: hisD.

Shikimate pathway, phosphoenolpyruvate + erythrose-4P => chorismate (module M00022, complete in this genome):
1) Phosphoenolpyruvate + D-Erythrose 4-phosphate => 2-Dehydro-3-deoxy-D-arabino-heptonate 7-phosphate. Phosphoenolpyruvate + D-Erythrose 4-phosphate + H2O <=> 2-Dehydro-3-deoxy-D-arabino-heptonate 7-phosphate + Orthophosphate (R01826, EC 2.5.1.54). Catalysed by 3-deoxy-7-phosphoheptulonate synthase / chorismate mutase: aroF (D0S48_19465).
2) 2-Dehydro-3-deoxy-D-arabino-heptonate 7-phosphate => 3-Dehydroquinate. 2-Dehydro-3-deoxy-D-arabino-heptonate 7-phosphate <=> 3-Dehydroquinate + Orthophosphate (R03083, EC 4.2.3.4). Catalysed by 3-dehydroquinate synthase: D0S48_03655.
3) 3-Dehydroquinate => 3-Dehydroshikimate. 3-Dehydroquinate <=> 3-Dehydroshikimate + H2O (R03084, EC 4.2.1.10). Catalysed by 3-dehydroquinate dehydratase I: D0S48_14570.
4) 3-Dehydroshikimate => Shikimate. Shikimate + NADP+ <=> 3-Dehydroshikimate + NADPH + H+ (R02413, EC 1.1.1.25). Catalysed by shikimate dehydrogenase: aroE (D0S48_00600).
5) Shikimate => Shikimate 3-phosphate. ATP + Shikimate <=> ADP + Shikimate 3-phosphate (R02412, EC 2.7.1.71). Catalysed by shikimate kinase: D0S48_01055.
6) Shikimate 3-phosphate => 5-O-(1-Carboxyvinyl)-3-phosphoshikimate. Phosphoenolpyruvate + Shikimate 3-phosphate <=> Orthophosphate + 5-O-(1-Carboxyvinyl)-3-phosphoshikimate (R03460, EC 2.5.1.19). Catalysed by 3-phosphoshikimate 1-carboxyvinyltransferase: aroA (D0S48_03635).
7) 5-O-(1-Carboxyvinyl)-3-phosphoshikimate => Chorismate. 5-O-(1-Carboxyvinyl)-3-phosphoshikimate <=> Chorismate + Orthophosphate (R01714, EC 4.2.3.5). Catalysed by chorismate synthase: D0S48_03660.

Glycolysis, core module involving three-carbon compounds (module M00002, complete in this genome):
1) Glycerone phosphate <=> D-Glyceraldehyde 3-phosphate. D-Glyceraldehyde 3-phosphate <=> Glycerone phosphate (R01015, EC 5.3.1.1). Catalysed by triosephosphate isomerase (TIM): D0S48_18150.
2) D-Glyceraldehyde 3-phosphate <=> 3-Phospho-D-glyceroyl phosphate. D-Glyceraldehyde 3-phosphate + Orthophosphate + NAD+ <=> 3-Phospho-D-glyceroyl phosphate + NADH + H+ (R01061, EC 1.2.1.12, 1.2.1.59). Catalysed by glyceraldehyde 3-phosphate dehydrogenase (phosphorylating): gap (D0S48_18140); glyceraldehyde-3-phosphate dehydrogenase (NAD(P)+) (phosphorylating): D0S48_19950. Alternatively: D-Glyceraldehyde 3-phosphate + Orthophosphate + NADP+ <=> 3-Phospho-D-glyceroyl phosphate + NADPH + H+ (R01063, EC 1.2.1.59). Catalysed by glyceraldehyde-3-phosphate dehydrogenase (NAD(P)+) (phosphorylating): D0S48_19950.
3) 3-Phospho-D-glyceroyl phosphate <=> 3-Phospho-D-glycerate. ATP + 3-Phospho-D-glycerate <=> ADP + 3-Phospho-D-glyceroyl phosphate (R01512, EC 2.7.2.3). Catalysed by phosphoglycerate kinase: D0S48_18145.
4) 3-Phospho-D-glycerate <=> 2-Phospho-D-glycerate. 2-Phospho-D-glycerate <=> 3-Phospho-D-glycerate (R01518, EC 5.4.2.11, 5.4.2.12). Catalysed by 2,3-bisphosphoglycerate-dependent phosphoglycerate mutase: D0S48_02710, D0S48_03505, D0S48_14165; 2,3-bisphosphoglycerate-independent phosphoglycerate mutase: D0S48_18155; 2,3-bisphosphoglycerate-dependent phosphoglycerate mutase: D0S48_14635.
5) 2-Phospho-D-glycerate <=> Phosphoenolpyruvate. 2-Phospho-D-glycerate <=> Phosphoenolpyruvate + H2O (R00658, EC 4.2.1.11). Catalysed by enolase 1/2/3: D0S48_18160.
6) Phosphoenolpyruvate => Pyruvate. ATP + Pyruvate <=> ADP + Phosphoenolpyruvate (R00200, EC 2.7.1.40). Catalysed by pyruvate kinase: pyk (D0S48_19850).

Threonine biosynthesis, aspartate => homoserine => threonine (module M00018, complete in this genome):
1) L-Aspartate => 4-Phospho-L-aspartate. Reaction R00480 (D0S48_06125, D0S48_16795, D0S48_20215), as in step 1 of module M00525.
2) 4-Phospho-L-aspartate => L-Aspartate 4-semialdehyde. Reaction R02291 (D0S48_05210), as in step 2 of module M00525.
3) L-Aspartate 4-semialdehyde => L-Homoserine. L-Homoserine + NAD+ <=> L-Aspartate 4-semialdehyde + NADH + H+ (R01773, EC 1.1.1.3). Catalysed by homoserine dehydrogenase: D0S48_11300. Alternatively: L-Homoserine + NADP+ <=> L-Aspartate 4-semialdehyde + NADPH + H+ (R01775, EC 1.1.1.3). Catalysed by homoserine dehydrogenase: D0S48_11300.
4) L-Homoserine => O-Phospho-L-homoserine. ATP + L-Homoserine <=> ADP + O-Phospho-L-homoserine (R01771, EC 2.7.1.39). Catalysed by homoserine kinase: D0S48_14885.
5) O-Phospho-L-homoserine => L-Threonine. O-Phospho-L-homoserine + H2O <=> L-Threonine + Orthophosphate (R01466, EC 4.2.3.1). Catalysed by threonine synthase: D0S48_14890.

Cysteine biosynthesis, methionine => cysteine (module M00609, complete in this genome):
1) L-Methionine => S-Adenosyl-L-methionine. Orthophosphate + Diphosphate + S-Adenosyl-L-methionine <=> ATP + L-Methionine + H2O (R00177, EC 2.5.1.6). Catalysed by S-adenosylmethionine synthetase: D0S48_19185.
2) S-Adenosyl-L-methionine <=> S-Adenosyl-L-homocysteine (R10404, EC 2.1.1.-). Catalysed by putative AdoMet-dependent methyltransferase: D0S48_17705.
3) S-Adenosyl-L-homocysteine => S-Ribosyl-L-homocysteine. S-Adenosyl-L-homocysteine + H2O <=> S-Ribosyl-L-homocysteine + Adenine (R00194, EC 3.2.2.9). Catalysed by adenosylhomocysteine nucleosidase: mtnN (D0S48_00570).
4) S-Ribosyl-L-homocysteine => L-Homocysteine. S-Ribosyl-L-homocysteine <=> (S)-4,5-Dihydroxypentane-2,3-dione + L-Homocysteine (R01291, EC 4.4.1.21). Catalysed by S-ribosylhomocysteine lyase: D0S48_17710.
5) L-Homocysteine => L-Cystathionine. O-Acetyl-L-serine + L-Homocysteine <=> L-Cystathionine + Acetate (R10305, EC 2.5.1.134). Catalysed by cystathionine beta-synthase (O-acetyl-L-serine): D0S48_17715.
6) L-Cystathionine => L-Cysteine. L-Cystathionine + H2O <=> L-Cysteine + Ammonia + 2-Oxobutanoate (R01001, EC 4.4.1.1). Catalysed by cystathionine gamma-lyase / homocysteine desulfhydrase: D0S48_17720.

Ornithine biosynthesis, glutamate => ornithine (module M00028, complete in this genome):
1) L-Glutamate => N-Acetyl-L-glutamate. Acetyl-CoA + L-Glutamate <=> CoA + N-Acetyl-L-glutamate (R00259, EC 2.3.1.1). Catalysed by glutamate N-acetyltransferase / amino-acid N-acetyltransferase: argJ (D0S48_08475).
2) N-Acetyl-L-glutamate => N-Acetyl-L-glutamate 5-phosphate. ATP + N-Acetyl-L-glutamate <=> ADP + N-Acetyl-L-glutamate 5-phosphate (R02649, EC 2.7.2.8). Catalysed by acetylglutamate kinase: argB (D0S48_08470).
3) N-Acetyl-L-glutamate 5-phosphate => N-Acetyl-L-glutamate 5-semialdehyde. N-Acetyl-L-glutamate 5-semialdehyde + Orthophosphate + NADP+ <=> N-Acetyl-L-glutamate 5-phosphate + NADPH + H+ (R03443, EC 1.2.1.38). Catalysed by N-acetyl-gamma-glutamyl-phosphate reductase: D0S48_08480.
4) N-Acetyl-L-glutamate 5-semialdehyde => N-Acetylornithine. N-Acetylornithine + 2-Oxoglutarate <=> N-Acetyl-L-glutamate 5-semialdehyde + L-Glutamate (R02283, EC 2.6.1.11). Catalysed by acetylornithine/N-succinyldiaminopimelate aminotransferase: D0S48_08465.
5) N-Acetylornithine => L-Ornithine. N-Acetylornithine + L-Glutamate <=> L-Ornithine + N-Acetyl-L-glutamate (R02282, EC 2.3.1.35). Catalysed by glutamate N-acetyltransferase / amino-acid N-acetyltransferase: argJ.

Pentose phosphate pathway, non-oxidative phase, fructose-6P => ribose-5P (module M00007, complete in this genome):
1) D-Fructose 6-phosphate + D-Glyceraldehyde 3-phosphate <=> D-Erythrose 4-phosphate + D-Xylulose 5-phosphate (R01067, EC 2.2.1.1). Catalysed by transketolase: tkt (D0S48_04030).
2) D-Erythrose 4-phosphate + D-Fructose 6-phosphate <=> Sedoheptulose 7-phosphate + D-Glyceraldehyde 3-phosphate. Sedoheptulose 7-phosphate + D-Glyceraldehyde 3-phosphate <=> D-Erythrose 4-phosphate + D-Fructose 6-phosphate (R08575, EC 2.2.1.2). Catalysed by transaldolase: fsa (D0S48_09050).
3) Sedoheptulose 7-phosphate + D-Glyceraldehyde 3-phosphate <=> D-Ribose 5-phosphate + D-Xylulose 5-phosphate (R01641, EC 2.2.1.1). Catalysed by transketolase: tkt.
4) D-Xylulose 5-phosphate <=> D-Ribulose 5-phosphate. D-Ribulose 5-phosphate <=> D-Xylulose 5-phosphate (R01529, EC 5.1.3.1). Catalysed by ribulose-phosphate 3-epimerase: D0S48_05695.
5) D-Ribulose 5-phosphate <=> D-Ribose 5-phosphate. D-Ribose 5-phosphate <=> D-Ribulose 5-phosphate (R01056, EC 5.3.1.6). Catalysed by ribose 5-phosphate isomerase B: rpiB (D0S48_08690).

Citrate cycle, first carbon oxidation, oxaloacetate => 2-oxoglutarate (module M00010, complete in this genome):
1) Oxaloacetate + Acetyl-CoA => Citrate. Citrate + CoA <=> Acetyl-CoA + H2O + Oxaloacetate (R00351, EC 2.3.3.1, 2.3.3.5). Catalysed by citrate synthase: D0S48_01285; 2-methylcitrate synthase: D0S48_19865.
2) Citrate => Isocitrate. Citrate <=> cis-Aconitate + H2O (R01325, EC 4.2.1.3). Catalysed by aconitate hydratase A / 2-methylisocitrate dehydratase: acnA (D0S48_02505). Then: Isocitrate <=> cis-Aconitate + H2O (R01900, EC 4.2.1.3). Catalysed by aconitate hydratase A / 2-methylisocitrate dehydratase: acnA. Alternatively: Citrate <=> Isocitrate (R01324, EC 4.2.1.3). Catalysed by aconitate hydratase A / 2-methylisocitrate dehydratase: acnA.
3) Isocitrate => 2-Oxoglutarate. Isocitrate + NADP+ <=> Oxalosuccinate + NADPH + H+ (R01899, EC 1.1.1.42). Catalysed by isocitrate dehydrogenase: D0S48_19870. Then: Oxalosuccinate <=> 2-Oxoglutarate + CO2 (R00268, EC 1.1.1.42). Catalysed by isocitrate dehydrogenase: D0S48_19870. Alternatively: Isocitrate + NADP+ <=> 2-Oxoglutarate + CO2 + NADPH + H+ (R00267, EC 1.1.1.42). Catalysed by isocitrate dehydrogenase: D0S48_19870.

Arginine biosynthesis, ornithine => arginine (module M00844, complete in this genome):
1) Carbamoyl phosphate + L-Ornithine => L-Citrulline. Carbamoyl phosphate + L-Ornithine <=> Orthophosphate + L-Citrulline (R01398, EC 2.1.3.3). Catalysed by ornithine carbamoyltransferase: argF (D0S48_20035).
2) L-Citrulline + L-Aspartate => N-(L-Arginino)succinate. ATP + L-Citrulline + L-Aspartate <=> AMP + Diphosphate + N-(L-Arginino)succinate (R01954, EC 6.3.4.5). Catalysed by argininosuccinate synthase: D0S48_02025.
3) N-(L-Arginino)succinate => L-Arginine + Fumarate. N-(L-Arginino)succinate <=> Fumarate + L-Arginine (R01086, EC 4.3.2.1). Catalysed by argininosuccinate lyase: argH (D0S48_02030).

Cysteine biosynthesis, serine => cysteine (module M00021, complete in this genome):
1) L-Serine => O-Acetyl-L-serine. L-Serine + Acetyl-CoA <=> O-Acetyl-L-serine + CoA (R00586, EC 2.3.1.30). Catalysed by serine O-acetyltransferase: cysE (D0S48_13035).
2) O-Acetyl-L-serine + Hydrogen sulfide => L-Cysteine. O-Acetyl-L-serine + Hydrogen sulfide <=> L-Cysteine + Acetate (R00897, EC 2.5.1.47). Catalysed by cysteine synthase: cysK (D0S48_11900).

Lysine biosynthesis, succinyl-DAP pathway, aspartate => lysine (module M00016, partly present):
1) L-Aspartate => 4-Phospho-L-aspartate. Reaction R00480 (D0S48_06125, D0S48_16795, D0S48_20215), as in step 1 of module M00525.
2) 4-Phospho-L-aspartate => L-Aspartate 4-semialdehyde. Reaction R02291 (D0S48_05210), as in step 2 of module M00525.
3) L-Aspartate 4-semialdehyde => (2S,4S)-4-Hydroxy-2,3,4,5-tetrahydrodipicolinate. Reaction R10147 (hpaI, D0S48_05205), as in step 3 of module M00525.
4) (2S,4S)-4-Hydroxy-2,3,4,5-tetrahydrodipicolinate => 2,3,4,5-Tetrahydrodipicolinate. Reaction R04198 (D0S48_03580), as in step 4 of module M00525. Alternatively: Reaction R04199 (D0S48_03580), as in step 4 of module M00525.
5) 2,3,4,5-Tetrahydrodipicolinate => N-Succinyl-2-L-amino-6-oxoheptanedioate. Reaction R04365. No gene is listed for this step.
6) N-Succinyl-2-L-amino-6-oxoheptanedioate => N-Succinyl-LL-2,6-diaminoheptanedioate. N-Succinyl-LL-2,6-diaminoheptanedioate + 2-Oxoglutarate <=> N-Succinyl-2-L-amino-6-oxoheptanedioate + L-Glutamate (R04475, EC 2.6.1.17). Catalysed by acetylornithine/N-succinyldiaminopimelate aminotransferase: D0S48_08465.
7) N-Succinyl-LL-2,6-diaminoheptanedioate => LL-2,6-Diaminoheptanedioate. N-Succinyl-LL-2,6-diaminoheptanedioate + H2O <=> Succinate + LL-2,6-Diaminoheptanedioate (R02734, EC 3.5.1.18). Catalysed by succinyl-diaminopimelate desuccinylase: D0S48_16875, pepV (D0S48_19355).
8) LL-2,6-Diaminoheptanedioate => meso-2,6-Diaminoheptanedioate. Reaction R02735 (D0S48_16725), as in step 8 of module M00525.
9) meso-2,6-Diaminoheptanedioate => L-Lysine. Reaction R00451 (lysA), as in step 9 of module M00525.

Methionine biosynthesis, aspartate => homoserine => methionine (module M00017, partly present):
1) L-Aspartate => 4-Phospho-L-aspartate. Reaction R00480 (D0S48_06125, D0S48_16795, D0S48_20215), as in step 1 of module M00525.
2) 4-Phospho-L-aspartate => L-Aspartate 4-semialdehyde. Reaction R02291 (D0S48_05210), as in step 2 of module M00525.
3) L-Aspartate 4-semialdehyde => L-Homoserine. Reaction R01773 (D0S48_11300), as in step 3 of module M00018. Alternatively: Reaction R01775 (D0S48_11300), as in step 3 of module M00018.
4) L-Homoserine => O-Succinyl-L-homoserine. Succinyl-CoA + L-Homoserine <=> CoA + O-Succinyl-L-homoserine (R01777, EC 2.3.1.46). Catalysed by homoserine O-succinyltransferase/O-acetyltransferase: D0S48_02825.
5) O-Succinyl-L-homoserine => L-Cystathionine. O-Succinyl-L-homoserine + L-Cysteine <=> L-Cystathionine + Succinate (R03260, EC 2.5.1.48). Catalysed by cystathionine gamma-synthase: D0S48_09820.
6) From the product of step 3: L-Homoserine => O-Phospho-L-homoserine. Reaction R01771 (D0S48_14885), as in step 4 of module M00018.
7) O-Phospho-L-homoserine => L-Cystathionine. Reaction R13363. No gene is listed for this step.
8) L-Cystathionine => L-Homocysteine. L-Cystathionine + H2O <=> L-Homocysteine + Ammonia + Pyruvate (R01286, EC 4.4.1.13). Catalysed by cysteine-S-conjugate beta-lyase: metC (D0S48_09825); cysteine-S-conjugate beta-lyase: D0S48_18910.
9) L-Homocysteine => L-Methionine. Reaction R00946 or R04405. No gene is listed for this step.

Tryptophan biosynthesis, chorismate => tryptophan (module M00023, partly present):
1) Chorismate => Anthranilate. Chorismate + Ammonia <=> Anthranilate + Pyruvate + H2O (R00985, EC 4.1.3.27). Catalysed by anthranilate synthase component I: D0S48_19330; anthranilate synthase component II: D0S48_19325. Alternatively: Chorismate + L-Glutamine <=> Anthranilate + Pyruvate + L-Glutamate (R00986, EC 4.1.3.27). Catalysed by anthranilate synthase component I: D0S48_19330; anthranilate synthase component II: D0S48_19325.
2) Anthranilate => N-(5-Phospho-D-ribosyl)anthranilate. N-(5-Phospho-D-ribosyl)anthranilate + Diphosphate <=> Anthranilate + 5-Phospho-alpha-D-ribose 1-diphosphate (R01073, EC 2.4.2.18). Catalysed by anthranilate phosphoribosyltransferase: trpD (D0S48_02160).
3) N-(5-Phospho-D-ribosyl)anthranilate <=> 1-(2-Carboxyphenylamino)-1-deoxy-D-ribulose 5-phosphate (R03509, EC 5.3.1.24). Catalysed by phosphoribosylanthranilate isomerase: D0S48_02170.
4) 1-(2-Carboxyphenylamino)-1-deoxy-D-ribulose 5-phosphate => Indoleglycerol phosphate. Reaction R03508. No gene is listed for this step.
5) Indoleglycerol phosphate => L-Tryptophan. L-Serine + Indoleglycerol phosphate <=> L-Tryptophan + D-Glyceraldehyde 3-phosphate + H2O (R02722, EC 4.2.1.20). Catalysed by tryptophan synthase alpha chain: D0S48_02180; tryptophan synthase beta chain: trpB (D0S48_02175).

Phenylalanine biosynthesis, chorismate => phenylpyruvate => phenylalanine (module M00024, partly present):
1) Chorismate <=> Prephenate (R01715, EC 5.4.99.5). Catalysed by chorismate mutase: aroH (D0S48_03650); chorismate mutase: D0S48_00350; 3-deoxy-7-phosphoheptulonate synthase / chorismate mutase: aroF.
2) Prephenate => Phenylpyruvate. Prephenate <=> Phenylpyruvate + H2O + CO2 (R01373, EC 4.2.1.51). Catalysed by prephenate dehydratase: D0S48_00355.
3) Phenylpyruvate => L-Phenylalanine. L-Phenylalanine + 2-Oxoglutarate <=> Phenylpyruvate + L-Glutamate (R00694, EC 2.6.1.9). Catalysed by histidinol-phosphate aminotransferase: D0S48_03645.

Tyrosine biosynthesis, chorismate => HPP => tyrosine (module M00025, partly present):
1) Chorismate => Prephenate. Reaction R01715 (aroH, D0S48_00350, aroF), as in step 1 of module M00024.
2) Prephenate => 3-(4-Hydroxyphenyl)pyruvate. Prephenate + NAD+ <=> 3-(4-Hydroxyphenyl)pyruvate + CO2 + NADH + H+ (R01728, EC 1.3.1.12). Catalysed by prephenate dehydrogenase: D0S48_03640.
3) 3-(4-Hydroxyphenyl)pyruvate => L-Tyrosine. L-Tyrosine + 2-Oxoglutarate <=> 3-(4-Hydroxyphenyl)pyruvate + L-Glutamate (R00734, EC 2.6.1.9). Catalysed by histidinol-phosphate aminotransferase: D0S48_03645.

Isoleucine biosynthesis, pyruvate => 2-oxobutanoate (module M00535, partly present):
1) Pyruvate => (R)-2-Methylmalate. Reaction R07399. No gene is listed for this step.
2) (R)-2-Methylmalate => 2-Methylmaleate. (R)-2-Methylmalate <=> 2-Methylmaleate + H2O (R03896, EC 4.2.1.35). Catalysed by 3-isopropylmalate/(R)-2-methylmalate dehydratase large subunit: leuC (D0S48_07045); 3-isopropylmalate/(R)-2-methylmalate dehydratase small subunit: leuD (D0S48_07040).
3) 2-Methylmaleate => D-erythro-3-Methylmalate. 2-Methylmaleate + H2O <=> D-erythro-3-Methylmalate (R03898, EC 4.2.1.35). Catalysed by 3-isopropylmalate/(R)-2-methylmalate dehydratase large subunit: leuC; 3-isopropylmalate/(R)-2-methylmalate dehydratase small subunit: leuD.
4) D-erythro-3-Methylmalate => 2-Oxobutanoate. 2-Oxobutanoate + CO2 + NADH + H+ <=> D-erythro-3-Methylmalate + NAD+ (R00994, EC 1.1.1.85). Catalysed by 3-isopropylmalate dehydrogenase: leuB (D0S48_07050).

Serine biosynthesis, glycerate-3P => serine (module M00020, partly present):
1) 3-Phospho-D-glycerate <=> 3-Phosphonooxypyruvate. 3-Phospho-D-glycerate + NAD+ <=> 3-Phosphonooxypyruvate + NADH + H+ (R01513, EC 1.1.1.95). Catalysed by D-3-phosphoglycerate dehydrogenase / 2-oxoglutarate reductase: D0S48_16805.
2) 3-Phosphonooxypyruvate <=> O-Phospho-L-serine. Reaction R04173. No gene is listed for this step.
3) O-Phospho-L-serine => L-Serine. O-Phospho-L-serine + H2O <=> L-Serine + Orthophosphate (R00582, EC 3.1.3.3). Catalysed by phosphoserine phosphatase: D0S48_16830.

Formaldehyde assimilation, ribulose monophosphate pathway (module M00345, partly present):
1) D-Ribulose 5-phosphate + Formaldehyde <=> D-arabino-Hex-3-ulose 6-phosphate. Reaction R05338. No gene is listed for this step.
2) D-arabino-Hex-3-ulose 6-phosphate <=> D-Fructose 6-phosphate. Reaction R05339. No gene is listed for this step.
3) D-Fructose 6-phosphate <=> D-Fructose 1,6-bisphosphate. ATP + D-Fructose 6-phosphate <=> ADP + D-Fructose 1,6-bisphosphate (R00756, EC 2.7.1.11). Catalysed by 6-phosphofructokinase 1: pfkA (D0S48_19845).
4) D-Fructose 1,6-bisphosphate <=> D-Glyceraldehyde 3-phosphate. D-Fructose 1,6-bisphosphate <=> Glycerone phosphate + D-Glyceraldehyde 3-phosphate (R01068, EC 4.1.2.13). Catalysed by fructose-bisphosphate aldolase, class II: D0S48_09055.

Further reactions:
* 2,3,4,5-Tetrahydrodipicolinate => LL-2,6-Diaminoheptanedioate. LL-2,6-Diaminoheptanedioate + 2-Oxoglutarate <=> 2,3,4,5-Tetrahydrodipicolinate + L-Glutamate + H2O (R07613, EC 2.6.1.83). Catalysed by LL-diaminopimelate aminotransferase: D0S48_14295.
* L-Threonine => 2-Oxobutanoate. L-Threonine <=> 2-Oxobutanoate + Ammonia (R00996, EC 4.3.1.19). Catalysed by threonine dehydratase: D0S48_03385.
* L-Arginine => L-Ornithine + Urea. L-Arginine + H2O <=> L-Ornithine + Urea (R00551, EC 3.5.3.1). Catalysed by arginase: rocF (D0S48_13430).
* (S)-1-Pyrroline-5-carboxylate => L-Proline. L-Proline + NADP+ <=> (S)-1-Pyrroline-5-carboxylate + NADPH + H+ (R01251, EC 1.5.1.2). Catalysed by pyrroline-5-carboxylate reductase: proC (D0S48_01645).
* L-Arogenate => L-Phenylalanine. L-Arogenate <=> L-Phenylalanine + H2O + CO2 (R00691, EC 4.2.1.51). Catalysed by prephenate dehydratase: D0S48_00355.
* D-Ribose 5-phosphate => 5-Phospho-alpha-D-ribose 1-diphosphate. ATP + D-Ribose 5-phosphate <=> AMP + 5-Phospho-alpha-D-ribose 1-diphosphate (R01049, EC 2.7.6.1). Catalysed by ribose-phosphate pyrophosphokinase: D0S48_12025.
* Pyruvate => Oxaloacetate. ATP + Pyruvate + HCO3- <=> ADP + Orthophosphate + Oxaloacetate (R00344, EC 6.4.1.1). Catalysed by pyruvate carboxylase: pyc (D0S48_06185).
* 3-Methyl-2-oxobutanoic acid => alpha-Isopropylmalate. alpha-Isopropylmalate + CoA <=> Acetyl-CoA + 3-Methyl-2-oxobutanoic acid + H2O (R01213, EC 2.3.3.13). Catalysed by 2-isopropylmalate synthase: D0S48_07055.
* alpha-Isopropylmalate => (2R,3S)-3-Isopropylmalate. (2R,3S)-3-Isopropylmalate <=> alpha-Isopropylmalate (R10170, EC 4.2.1.33). Catalysed by 3-isopropylmalate/(R)-2-methylmalate dehydratase large subunit: leuC; 3-isopropylmalate/(R)-2-methylmalate dehydratase small subunit: leuD.
* (2R,3S)-3-Isopropylmalate => 4-Methyl-2-oxopentanoate. (2R,3S)-3-Isopropylmalate + NAD+ <=> 4-Methyl-2-oxopentanoate + CO2 + NADH + H+ (R10052, EC 1.1.1.85). Catalysed by 3-isopropylmalate dehydrogenase: leuB.
* L-Aspartate => L-Asparagine. ATP + L-Aspartate + L-Glutamine + H2O <=> AMP + Diphosphate + L-Asparagine + L-Glutamate (R00578, EC 6.3.5.4). Catalysed by asparagine synthase (glutamine-hydrolysing): D0S48_07330, asnB (D0S48_14540).
* L-Glutamate => L-Glutamine. ATP + L-Glutamate + Ammonia <=> ADP + Orthophosphate + L-Glutamine (R00253, EC 6.3.1.2). Catalysed by glutamine synthetase: glnA (D0S48_04265).
* L-Glutamine => L-Glutamate. 2 L-Glutamate + NADP+ <=> L-Glutamine + 2-Oxoglutarate + NADPH + H+ (R00114, EC 1.4.1.13). Catalysed by glutamate synthase (NADPH) large chain: D0S48_03345; glutamate synthase (NADPH) small chain: gltD (D0S48_03340).
* Glycine <=> L-Serine. 5,10-Methylenetetrahydrofolate + Glycine + H2O <=> Tetrahydrofolate + L-Serine (R00945, EC 2.1.2.1). Catalysed by glycine hydroxymethyltransferase: D0S48_08680.
* L-Serine => Pyruvate. L-Serine <=> Pyruvate + Ammonia (R00220, EC 4.3.1.17, 4.3.1.19). Catalysed by L-serine dehydratase: sdaAA (D0S48_05660), sdaAB (D0S48_05665); threonine dehydratase: D0S48_03385.
* (S)-1-Pyrroline-5-carboxylate => L-Proline. L-Proline + NAD+ <=> (S)-1-Pyrroline-5-carboxylate + NADH + H+ (R01248, EC 1.5.1.2). Catalysed by pyrroline-5-carboxylate reductase: proC.
* O-Phospho-L-serine => L-Cysteine. O-Phospho-L-serine + Hydrogen sulfide <=> L-Cysteine + Orthophosphate (R07274, EC 2.5.1.47). Catalysed by cysteine synthase: cysK.
* L-Histidinol => L-Histidine. L-Histidinol + 2 NAD+ + H2O <=> L-Histidine + 2 NADH + 2 H+ (R01158, EC 1.1.1.23). Catalysed by histidinol dehydrogenase: hisD.
* L-Leucine <=> 4-Methyl-2-oxopentanoate. L-Leucine + 2-Oxoglutarate <=> 4-Methyl-2-oxopentanoate + L-Glutamate (R01090, EC 2.6.1.42). Catalysed by branched-chain amino acid aminotransferase: D0S48_07530.

Modules complete in this genome:
* Lysine biosynthesis, DAP aminotransferase pathway, aspartate => lysine (M00527)
* Valine/isoleucine biosynthesis, pyruvate => valine / 2-oxobutanoate => isoleucine (M00019)
* Cysteine biosynthesis, serine => cysteine (M00021)
* Shikimate pathway, phosphoenolpyruvate + erythrose-4P => chorismate (M00022)
* Histidine biosynthesis, PRPP => histidine (M00026)
* Ornithine biosynthesis, glutamate => ornithine (M00028)
* Citrate cycle, first carbon oxidation, oxaloacetate => 2-oxoglutarate (M00010)
* Glycolysis, core module involving three-carbon compounds (M00002)
* PRPP biosynthesis, ribose-5P => PRPP (M00005)
* Lysine biosynthesis, acetyl-DAP pathway, aspartate => lysine (M00525)
* Pentose phosphate pathway, non-oxidative phase, fructose-6P => ribose-5P (M00007)
* Threonine biosynthesis, aspartate => homoserine => threonine (M00018)
* Isoleucine biosynthesis, threonine => 2-oxobutanoate => isoleucine (M00570)
* Leucine biosynthesis, 2-oxoisovalerate => 2-oxoisocaproate (M00432)
* Cysteine biosynthesis, methionine => cysteine (M00609)
* Arginine biosynthesis, ornithine => arginine (M00844)
